Drug metabolism in Homo sapiens (part 2 of 4)
Subsystem of blankName (saracardoso/Metabolic_Models), a genome-scale metabolic model of Homo sapiens. It holds 572 reactions and 55 genes.

144. 3OHACMPitr (MAR12902)
   3-hydroxy-acetaminophen [cytosol] → 3-hydroxy-acetaminophen [endoplasmic reticulum] Closed in the default model.

145. 5OHFVSGLUitr (MAR12911)
   5-hydroxy-fluvastatin-glucuronide [cytosol] → 5-hydroxy-fluvastatin-glucuronide [endoplasmic reticulum] Closed in the default model.

146. 6CSMVitr (MAR12914)
   6'-beta-carboxy-simvastatin-lactone form [cytosol] → 6'-beta-carboxy-simvastatin-lactone form [endoplasmic reticulum] Closed in the default model.

147. 6HMSMVitr (MAR12917)
   6'-beta-hydroxy-methyl-simvastatin-lactone form [cytosol] → 6'-beta-hydroxy-methyl-simvastatin-lactone form [endoplasmic reticulum] Closed in the default model.

148. 6OHFVSitr (MAR12921)
   6-hydroxy-fluvastatin [cytosol] → 6-hydroxy-fluvastatin [endoplasmic reticulum] Closed in the default model.

149. 6OHFVSGLUitr (MAR12922)
   6-hydroxy-fluvastatin-glucuronide [cytosol] → 6-hydroxy-fluvastatin-glucuronide [endoplasmic reticulum] Closed in the default model.

150. AM1ACCSitr (MAR12929)
   AM1Ac (cyclosporine) [cytosol] → AM1Ac (cyclosporine) [endoplasmic reticulum] Closed in the default model.

151. AM1CGLCitr (MAR12933)
   AM1c-glucuronide (cyclosporine) [cytosol] → AM1c-glucuronide (cyclosporine) [endoplasmic reticulum] Closed in the default model.

152. CARIBUPGLU_Sitr (MAR12937)
   S-carboxy ibuprofen glucuronide [cytosol] → S-carboxy ibuprofen glucuronide [endoplasmic reticulum] Closed in the default model.

153. CRVSM31itr (MAR12942)
   cerivastatin-M31 [cytosol] → cerivastatin-M31 [endoplasmic reticulum] Closed in the default model.

154. DEOXFVSitx (MAR12944)
   deoxy-fluvastatin-dinor [cytosol] → deoxy-fluvastatin-dinor [peroxisome] Closed in the default model.

155. DESFVSitr (MAR12945)
   N-desisopropyl-fluvastatin [cytosol] → N-desisopropyl-fluvastatin [endoplasmic reticulum] Closed in the default model.

156. EPOXTACitr (MAR12947)
   31-O-Desmethyl,19-Hydroxy,37, 39-Epoxy-tacrolimus [cytosol] → 31-O-Desmethyl,19-Hydroxy,37, 39-Epoxy-tacrolimus [endoplasmic reticulum] Closed in the default model.

157. FVSTETitr (MAR12950)
   des-isopropyl-dihydro-fluvastatin-tetranor [cytosol] → des-isopropyl-dihydro-fluvastatin-tetranor [endoplasmic reticulum] Closed in the default model.

158. glucuronidation of des-isopropyl-dihydro-fluvastatin-tetranor (MAR12721)
   UDP-glucuronate + des-isopropyl-dihydro-fluvastatin-tetranor → H+ + UDP + des-isopropyl-dihydro-fluvastatin-tetranor-glucuronide  (endoplasmic reticulum)
   Evidence: PMID 8104114 Closed in the default model.

159. FVSTETGLUitr (MAR12951)
   des-isopropyl-dihydro-fluvastatin-tetranor-glucuronide [cytosol] → des-isopropyl-dihydro-fluvastatin-tetranor-glucuronide [endoplasmic reticulum] Closed in the default model.

160. GLC3MEACPitr (MAR12952)
   glucuronide-conjugate of 3-methoxy-acetaminophen [cytosol] → glucuronide-conjugate of 3-methoxy-acetaminophen [endoplasmic reticulum] Closed in the default model.

161. GTACMPitr (MAR12954)
   glucuronide-thiomethyl-acetaminophen conjugate [cytosol] → glucuronide-thiomethyl-acetaminophen conjugate [endoplasmic reticulum] Closed in the default model.

162. LSTN1GLUCitr (MAR12958)
   Losartan-N1-glucuronide [cytosol] → Losartan-N1-glucuronide [endoplasmic reticulum] Closed in the default model.

163. LSTNM1itr (MAR12960)
   Losartan-M1 [cytosol] → Losartan-M1 [endoplasmic reticulum] Closed in the default model.

164. LSTNM2itr (MAR12961)
   Losartan-M2 [cytosol] → Losartan-M2 [endoplasmic reticulum] Closed in the default model.

165. LSTNM4itr (MAR12962)
   Losartan-M4 (glucuronide derivative) [cytosol] → Losartan-M4 (glucuronide derivative) [endoplasmic reticulum] Closed in the default model.

166. LSTNM5itr (MAR12963)
   Losartan-M5 [cytosol] → Losartan-M5 [endoplasmic reticulum] Closed in the default model.

167. NDERSVitr (MAR12970)
   N-desmethyl-rosuvastatin [cytosol] → N-desmethyl-rosuvastatin [endoplasmic reticulum] Closed in the default model.

168. PTVSTM3itr (MAR12978)
   pitavastatin-M3 [cytosol] → pitavastatin-M3 [endoplasmic reticulum] Closed in the default model.

169. RSVLACitr (MAR12981)
   rosuvastatin-5S-lactone [cytosol] → rosuvastatin-5S-lactone [endoplasmic reticulum] Closed in the default model.

170. TMDM3itr (MAR12988)
   Torasemide-M3 [cytosol] → Torasemide-M3 [endoplasmic reticulum] Closed in the default model.

171. TMDM5itr (MAR12989)
   Torasemide-M5 [cytosol] → Torasemide-M5 [endoplasmic reticulum] Closed in the default model.

172. TSACMGLUCitr (MAR12990)
   thiomethyl-sulphoxide-acetaminophen-glucuronide [cytosol] → thiomethyl-sulphoxide-acetaminophen-glucuronide [endoplasmic reticulum] Closed in the default model.

173. H2O2itr (MAR13002)
   H2O2 [endoplasmic reticulum] → H2O2 [cytosol] Closed in the default model.

174. UDPRIBc (MAR13003)
   H2O + NAD+ + UDP-glucuronate → CO2 + NADH + udp-ribose  (cytosol) Closed in the default model.

175. PAPSitr (MAR13005)
   PAPS [endoplasmic reticulum] → PAPS [cytosol] Closed in the default model.

176. sulphation of acetaminophen in hepatocytes (MAR12468), EC 2.8.2.1
   PAPS + acetaminophen/paracetamol → H+ + PAP + sulphate-conjugate-acetaminophen  (cytosol)
   Genes: SULT1A1
   Evidence: PMID 2088871, 11535246, 9194521, 11215692

177. efflux of acetaminophen-sulphate into hepatic vein (MAR12850)
   ATP [cytosol] + H2O [cytosol] + sulphate-conjugate-acetaminophen [cytosol] → ADP [cytosol] + H+ [cytosol] + Pi [cytosol] + sulphate-conjugate-acetaminophen [extracellular]
   Genes: ABCC3 or ABCC4
   Evidence: PMID 17640958

178. conjugation of cyclosporine with sulphate for excretion in hepatocytes (MAR12552)
   PAPS + cyclosporine → H+ + PAP + cyclosporine-sulphate  (cytosol)
   Evidence: PMID 8361996 Closed in the default model.

179. efflux of cyclosporine-sulphate into bile (MAR12553)
   ATP [cytosol] + H2O [cytosol] + cyclosporine-sulphate [cytosol] → ADP [cytosol] + H+ [cytosol] + Pi [cytosol] + cyclosporine-sulphate [extracellular]
   Evidence: PMID 8361996, 8595701, 3276417, 1788988 Closed in the default model.

180. efflux of cyclosporine-sulphate into hepatic vein (MAR12554)
   cyclosporine-sulphate [cytosol] → cyclosporine-sulphate [extracellular]
   Evidence: PMID 8361996, 8595701, 3276417, 1788988 Closed in the default model.

181. sulphation of thiomethyl-acetaminophen conjugate in hepatocytes (MAR12848)
   PAPS + thiomethyl-conjugate-acetaminophen → H+ + PAP + sulphate-conjugate of thiomethyl-acetaminophen  (cytosol)
   Evidence: PMID 1026559 Closed in the default model.

182. efflux of sulphate-thiomethyl-acetaminophen conjugate into hepatic vein (MAR12849)
   ATP [cytosol] + H2O [cytosol] + sulphate-conjugate of thiomethyl-acetaminophen [cytosol] → ADP [cytosol] + H+ [cytosol] + Pi [cytosol] + sulphate-conjugate of thiomethyl-acetaminophen [extracellular]
   Evidence: PMID 1026559, 11215692 Closed in the default model.

183. sulphation of thiomethyl-sulphoxide-conjugate of acetaminophen in hepatocytes (MAR12874)
   PAPS + thiomethyl-sulphoxide-conjugate-acetaminophen → H+ + PAP + thiomethyl-sulphoxide-acetaminophen-sulphate  (cytosol)
   Evidence: PMID 1026559 Closed in the default model.

184. efflux of thiomethyl-sulphoxide-acetaminophen-sulphate into hepatic vein (MAR12875)
   ATP [cytosol] + H2O [cytosol] + thiomethyl-sulphoxide-acetaminophen-sulphate [cytosol] → ADP [cytosol] + H+ [cytosol] + Pi [cytosol] + thiomethyl-sulphoxide-acetaminophen-sulphate [extracellular]
   Evidence: PMID 1026559, 11215692 Closed in the default model.

185. oxidation of tacrolimus in hepatocytes (MAR12308), EC 1.14.13.-, 1.14.14.1
   H+ + NADPH + O2 + Tacrolimus → H2O + NADP+ + 12-HT or M-VI, 12-hydroxy tacrolimus  (endoplasmic reticulum)
   Genes: CYP3A5 or CYP3A4
   Evidence: PMID 16501005, 12190331, 7536652, 1382896, 17965516 Closed in the default model.

186. 12HTACRitr (MAR12876)
   12-HT or M-VI, 12-hydroxy tacrolimus [endoplasmic reticulum] → 12-HT or M-VI, 12-hydroxy tacrolimus [cytosol] Closed in the default model.

187. efflux of 12-hydroxy tacrolimus into intestinal lumen by ABC transporter (MAR12309)
   ATP [cytosol] + H2O [cytosol] + 12-HT or M-VI, 12-hydroxy tacrolimus [cytosol] → ADP [cytosol] + H+ [cytosol] + Pi [cytosol] + 12-HT or M-VI, 12-hydroxy tacrolimus [extracellular]
   Evidence: PMID 12190331 Closed in the default model.

188. exit of 12-hydroxy tacrolimus into portal blood (MAR12310)
   12-HT or M-VI, 12-hydroxy tacrolimus [cytosol] → 12-HT or M-VI, 12-hydroxy tacrolimus [extracellular]
   Evidence: PMID 12676880, 8732283, 12676880 Closed in the default model.

189. demethylation of 13-O-desmethyl-tacrolimus to 13,31-O-Didesmethyl-tacrolimus in hepatocytes (MAR12311)
   H+ + SAH + 13-O-desmethyl tacrolimus, 13-DMT or M-I → SAM + 13,31-O-Didesmethyl-tacrolimus  (endoplasmic reticulum)
   Evidence: PMID 12190331, 7536652, 17965516 Closed in the default model.

190. 13HTACRitr (MAR12877)
   13,31-O-Didesmethyl-tacrolimus [endoplasmic reticulum] → 13,31-O-Didesmethyl-tacrolimus [cytosol] Closed in the default model.

191. efflux of 13,31-O-Didesmethyl-tacrolimus into bile (MAR12313)
   ATP [cytosol] + H2O [cytosol] + 13,31-O-Didesmethyl-tacrolimus [cytosol] → ADP [cytosol] + H+ [cytosol] + Pi [cytosol] + 13,31-O-Didesmethyl-tacrolimus [extracellular]
   Evidence: PMID 10348790, 17965516, 12190331, 7534100 Closed in the default model.

192. exit of 13,31-O-Didesmethyl-tacrolimus into hepatic vein (MAR12314)
   13,31-O-Didesmethyl-tacrolimus [cytosol] → 13,31-O-Didesmethyl-tacrolimus [extracellular]
   Evidence: PMID 10348790, 17965516, 12190331, 7534100 Closed in the default model.

193. demethylation of 31-O-desmethyl-tacrolimus to 13,31-O-Didesmethyl-tacrolimus in hepatocytes (MAR12312)
   H+ + SAH + 31-DMT or M-II, 31-O-desmethyl tacrolimus → SAM + 13,31-O-Didesmethyl-tacrolimus  (endoplasmic reticulum)
   Evidence: PMID 12190331, 7536652, 17965516 Closed in the default model.

194. demthylation of tacrolimus to 13-O-desmethyl tacrolimus in hepatocytes (MAR12315)
   H+ + SAH + Tacrolimus → SAM + 13-O-desmethyl tacrolimus, 13-DMT or M-I  (endoplasmic reticulum)
   Evidence: PMID 16501005, 12190331, 7536652, 1382896 Closed in the default model.

195. demthylation of 13-O-desmethyl tacrolimus to 13,15-O-didesmethyl tacrolimus in hepatocytes (MAR12322)
   H+ + SAH + 13-O-desmethyl tacrolimus, 13-DMT or M-I → SAM + 13,15-O-didesmethyl tacrolimus  (endoplasmic reticulum)
   Evidence: PMID 16501005, 12190331, 7536652, 1382896 Closed in the default model.

196. 1513TACRitr (MAR12879)
   13,15-O-didesmethyl tacrolimus [endoplasmic reticulum] → 13,15-O-didesmethyl tacrolimus [cytosol] Closed in the default model.

197. efflux of 13,15-O-didesmethyl tacrolimus into intestinal lumen by ABC transporter (MAR12323)
   ATP [cytosol] + H2O [cytosol] + 13,15-O-didesmethyl tacrolimus [cytosol] → ADP [cytosol] + H+ [cytosol] + Pi [cytosol] + 13,15-O-didesmethyl tacrolimus [extracellular]
   Evidence: PMID 12190331 Closed in the default model.

198. exit of 13,15-O-didesmethyl tacrolimus into portal blood (MAR12324)
   13,15-O-didesmethyl tacrolimus [cytosol] → 13,15-O-didesmethyl tacrolimus [extracellular]
   Evidence: PMID 12676880, 8732283, 12676880 Closed in the default model.

199. 13DMTitr (MAR13007)
   13-O-desmethyl tacrolimus, 13-DMT or M-I [endoplasmic reticulum] → 13-O-desmethyl tacrolimus, 13-DMT or M-I [cytosol] Closed in the default model.

200. efflux of 13-O-desmethyl tacrolimus into intestinal lumen by ABC transporter (MAR12316)
   ATP [cytosol] + H2O [cytosol] + 13-O-desmethyl tacrolimus, 13-DMT or M-I [cytosol] → ADP [cytosol] + H+ [cytosol] + Pi [cytosol] + 13-O-desmethyl tacrolimus, 13-DMT or M-I [extracellular]
   Evidence: PMID 12190331 Closed in the default model.

201. exit of 13-O-desmethyl tacrolimus into portal blood (MAR12317)
   13-O-desmethyl tacrolimus, 13-DMT or M-I [cytosol] → 13-O-desmethyl tacrolimus, 13-DMT or M-I [extracellular]
   Evidence: PMID 12676880, 8732283, 12676880 Closed in the default model.

202. oxidation of 4-OH-midazolam to 1,4-Dihydroxy-midazolam in hepatocytes (MAR12318), EC 1.14.13.-, 1.14.14.1
   H+ + NADPH + O2 + 4-OH-midazolam → H2O + NADP+ + 1,4-Dihydroxy-midazolam  (endoplasmic reticulum)
   Genes: CYP3A5 or CYP3A4
   Evidence: PMID 8689807, 3196361, 8185679, 18256203, 17635335 Closed in the default model.

203. 14HMDZitr (MAR12878)
   1,4-Dihydroxy-midazolam [endoplasmic reticulum] → 1,4-Dihydroxy-midazolam [cytosol] Closed in the default model.

204. efflux of 1,4-Dihydroxy-midazolam into hepatic vein (MAR12320)
   1,4-Dihydroxy-midazolam [cytosol] → 1,4-Dihydroxy-midazolam [extracellular]
   Evidence: PMID 18256203, 7199324 Closed in the default model.

205. oxidation of 1-OH-midazolam to 1,4-Dihydroxy-midazolam in hepatocytes (MAR12319), EC 1.14.13.-, 1.14.14.1
   H+ + NADPH + O2 + 1'-OH-midazolam → H2O + NADP+ + 1,4-Dihydroxy-midazolam  (endoplasmic reticulum)
   Genes: CYP3A5 or CYP3A4
   Evidence: PMID 8689807, 3196361, 8185679, 18256203, 17635335 Closed in the default model.

206. demthylation of 15-O-desmethyl tacrolimus to 13,15-O-didesmethyl tacrolimus in hepatocytes (MAR12321)
   H+ + SAH + 15-DMT or M-III, 15-O-desmethyl tacrolimus → SAM + 13,15-O-didesmethyl tacrolimus  (endoplasmic reticulum)
   Evidence: PMID 12190331, 7536652, 17965516 Closed in the default model.

207. demethylation of 15-O-desmethyl tacrolimus to 15, 31-O-Didesmethyl-tacrolimus in hepatocytes (MAR12325)
   H+ + SAH + 15-DMT or M-III, 15-O-desmethyl tacrolimus → SAM + 15,31-O-Didesmethyl-tacrolimus  (endoplasmic reticulum)
   Evidence: PMID 12190331, 7536652, 17965516 Closed in the default model.

208. 1531TACRitr (MAR12880)
   15,31-O-Didesmethyl-tacrolimus [endoplasmic reticulum] → 15,31-O-Didesmethyl-tacrolimus [cytosol] Closed in the default model.

209. efflux of 15, 31-O-Didesmethyl-tacrolimus into bile (MAR12326)
   ATP [cytosol] + H2O [cytosol] + 15,31-O-Didesmethyl-tacrolimus [cytosol] → ADP [cytosol] + H+ [cytosol] + Pi [cytosol] + 15,31-O-Didesmethyl-tacrolimus [extracellular]
   Evidence: PMID 10348790, 17965516, 12190331, 7534100 Closed in the default model.

210. exit of 15, 31-O-Didesmethyl-tacrolimus into hepatic vein (MAR12327)
   15,31-O-Didesmethyl-tacrolimus [cytosol] → 15,31-O-Didesmethyl-tacrolimus [extracellular]
   Evidence: PMID 10348790, 17965516, 12190331, 7534100 Closed in the default model.

211. demethylation of 31-O-desmethyl tacrolimus to 15, 31-O-Didesmethyl-tacrolimus in hepatocytes (MAR12328)
   H+ + SAH + 31-DMT or M-II, 31-O-desmethyl tacrolimus → SAM + 15,31-O-Didesmethyl-tacrolimus  (endoplasmic reticulum)
   Evidence: PMID 12190331, 7536652, 17965516 Closed in the default model.

212. demethylation of tacrolimus to 15-O-desmethyl tacrolimus in hepatocytes (MAR12329)
   H+ + SAH + Tacrolimus → SAM + 15-DMT or M-III, 15-O-desmethyl tacrolimus  (endoplasmic reticulum)
   Evidence: PMID 16501005, 12190331, 7536652, 1382896 Closed in the default model.

213. 15DMTitr (MAR13008)
   15-DMT or M-III, 15-O-desmethyl tacrolimus [endoplasmic reticulum] → 15-DMT or M-III, 15-O-desmethyl tacrolimus [cytosol] Closed in the default model.

214. efflux of 15-O-desmethyl tacrolimus into intestinal lumen by ABC transporter (MAR12330)
   ATP [cytosol] + H2O [cytosol] + 15-DMT or M-III, 15-O-desmethyl tacrolimus [cytosol] → ADP [cytosol] + H+ [cytosol] + Pi [cytosol] + 15-DMT or M-III, 15-O-desmethyl tacrolimus [extracellular]
   Evidence: PMID 12190331 Closed in the default model.

215. exit of 15-O-desmethyl tacrolimus into portal blood (MAR12331)
   15-DMT or M-III, 15-O-desmethyl tacrolimus [cytosol] → 15-DMT or M-III, 15-O-desmethyl tacrolimus [extracellular]
   Evidence: PMID 12676880, 8732283, 12676880 Closed in the default model.

216. glucuronidation of 1-OH-midazolam in enterocytes (MAR12335)
   UDP-glucuronate + 1'-OH-midazolam → H+ + UDP + 1'-OH-midazolam-glucuronide  (endoplasmic reticulum)
   Genes: UGT2B4 or UGT2B7 or UGT1A4
   Evidence: PMID 17998299 Closed in the default model.

217. 1HMDGLUCitr (MAR12883)
   1'-OH-midazolam-glucuronide [endoplasmic reticulum] → 1'-OH-midazolam-glucuronide [cytosol] Closed in the default model.

218. oxidation of midazolam to 1-OH-midazolam in hepatocytes (MAR12337), EC 1.14.13.-, 1.14.14.1
   H+ + NADPH + O2 + Midazolam → H2O + NADP+ + 1'-OH-midazolam  (endoplasmic reticulum)
   Genes: CYP3A5 or CYP3A4
   Evidence: PMID 8689807, 3196361, 8185679, 18256203, 17635335 Closed in the default model.

219. 1OHMDZitr (MAR12997)
   1'-OH-midazolam [endoplasmic reticulum] → 1'-OH-midazolam [cytosol] Closed in the default model.

220. efflux of 1-OH-midazolam into portal blood (MAR12338)
   1'-OH-midazolam [cytosol] → 1'-OH-midazolam [extracellular]
   Evidence: PMID 17498391 Closed in the default model.

221. conversion of 2-hydroxy-atorvastatin-acid to its lactone form in hepatocytes (MAR12339)
   ATP + 2-hydroxy-atorvastatin-acid / ortho-hydroxy-atorvastatin acid → AMP + PPi + 2-hydroxy-atorvastatin-lactone / ortho-hydroxy-atorvastatin lactone  (cytosol)
   Evidence: PMID 11038166, 14531725, 11950779 Closed in the default model.

222. conversion of 2-hydroxy-atorvastatin-lactone to its acid form in hepatocytes (MAR12343), EC 3.1.1.2
   H2O + 2-hydroxy-atorvastatin-lactone / ortho-hydroxy-atorvastatin lactone → H+ + 2-hydroxy-atorvastatin-acid / ortho-hydroxy-atorvastatin acid  (cytosol)
   Genes: PON3
   Evidence: PMID 11038166, 14531725, 11950779 Closed in the default model.

223. efflux of 2-hydroxy-atorvastatin-acid into bile (MAR12344)
   ATP [cytosol] + H2O [cytosol] + 2-hydroxy-atorvastatin-acid / ortho-hydroxy-atorvastatin acid [cytosol] → ADP [cytosol] + H+ [cytosol] + Pi [cytosol] + 2-hydroxy-atorvastatin-acid / ortho-hydroxy-atorvastatin acid [extracellular]
   Genes: ABCC2 or ABCB1
   Evidence: PMID 17470524, 16258024

224. efflux of 2-hydroxy-atorvastatin-acid into portal blood (MAR12345)
   2-hydroxy-atorvastatin-acid / ortho-hydroxy-atorvastatin acid [cytosol] ⇌ 2-hydroxy-atorvastatin-acid / ortho-hydroxy-atorvastatin acid [extracellular]
   Evidence: PMID 14531725, 9804052, 12036392, 18720283

225. uptake of 2-hydroxy-atorvastatin-acid into hepatocytes (MAR12346)
   HCO3- [cytosol] + 2-hydroxy-atorvastatin-acid / ortho-hydroxy-atorvastatin acid [extracellular] → HCO3- [extracellular] + 2-hydroxy-atorvastatin-acid / ortho-hydroxy-atorvastatin acid [cytosol]
   Genes: SLCO1B1 or SLCO2B1 Closed in the default model.

226. 2HATVACIDitr (MAR13026)
   2-hydroxy-atorvastatin-acid / ortho-hydroxy-atorvastatin acid [endoplasmic reticulum] ⇌ 2-hydroxy-atorvastatin-acid / ortho-hydroxy-atorvastatin acid [cytosol]

227. efflux of 2-hydroxy-atorvastatin-lactone into bile (MAR12350)
   ATP [cytosol] + H2O [cytosol] + 2-hydroxy-atorvastatin-lactone / ortho-hydroxy-atorvastatin lactone [cytosol] → ADP [cytosol] + H+ [cytosol] + Pi [cytosol] + 2-hydroxy-atorvastatin-lactone / ortho-hydroxy-atorvastatin lactone [extracellular]
   Genes: ABCC2 or ABCB1
   Evidence: PMID 17470524, 16258024

228. efflux of 2-hydroxy-atorvastatin-lactone into portal blood (MAR12351)
   2-hydroxy-atorvastatin-lactone / ortho-hydroxy-atorvastatin lactone [cytosol] ⇌ 2-hydroxy-atorvastatin-lactone / ortho-hydroxy-atorvastatin lactone [extracellular]
   Evidence: PMID 14531725, 9804052, 12036392, 18720283

229. uptake of 2-hydroxy-atorvastatin-lactone into hepatocytes (MAR12352)
   HCO3- [cytosol] + 2-hydroxy-atorvastatin-lactone / ortho-hydroxy-atorvastatin lactone [extracellular] → HCO3- [extracellular] + 2-hydroxy-atorvastatin-lactone / ortho-hydroxy-atorvastatin lactone [cytosol]
   Genes: SLCO1B1 or SLCO2B1 Closed in the default model.

230. glucuronidation of 2-hydroxy-atorvastatin-acid in hepatocytes (MAR12340), EC 2.4.1.17
   UDP-glucuronate + 2-hydroxy-atorvastatin-acid / ortho-hydroxy-atorvastatin acid → UDP + 2-hydroxy-atorvastatin-acyl-glucuronide  (endoplasmic reticulum)
   Genes: UGT1A3 or UGT1A4
   Evidence: PMID 17470524, 16258024

231. 2HATVACIDGLUCitr (MAR12884)
   2-hydroxy-atorvastatin-acyl-glucuronide [endoplasmic reticulum] ⇌ 2-hydroxy-atorvastatin-acyl-glucuronide [cytosol]

232. efflux of 2-hydroxy-atorvastatin-acyl-glucuronide into bile (MAR12341)
   ATP [cytosol] + H2O [cytosol] + 2-hydroxy-atorvastatin-acyl-glucuronide [cytosol] → ADP [cytosol] + H+ [cytosol] + Pi [cytosol] + 2-hydroxy-atorvastatin-acyl-glucuronide [extracellular]
   Genes: ABCC2 or ABCB1
   Evidence: PMID 17470524, 16258024

233. oxidation of atorvastatin acid to 2-hydroxy-atorvastatin-acid in hepatocytes (MAR12342), EC 1.14.13.-, 1.14.14.1
   H+ + NADPH + O2 + atorvastatin-acid → H2O + NADP+ + 2-hydroxy-atorvastatin-acid / ortho-hydroxy-atorvastatin acid  (endoplasmic reticulum)
   Genes: CYP3A5 or CYP2C8 or CYP3A4
   Evidence: PMID 14531725, 9804052, 12036392, 15998357, 16388406, 18720283 Closed in the default model.

234. glucuronidation of 2-hydroxy-atorvastatin-lactone in hepatocytes (MAR12347), EC 2.4.1.17
   UDP-glucuronate + 2-hydroxy-atorvastatin-lactone / ortho-hydroxy-atorvastatin lactone → H+ + UDP + 2-hydroxy-atorvastatin-lactone-glucuronide  (endoplasmic reticulum)
   Genes: UGT1A3 or UGT1A4
   Evidence: PMID 17470524, 16258024

235. 2HATVLACGLUCitr (MAR12885)
   2-hydroxy-atorvastatin-lactone-glucuronide [endoplasmic reticulum] ⇌ 2-hydroxy-atorvastatin-lactone-glucuronide [cytosol]

236. efflux of 2-hydroxy-atorvastatin-lactone-glucuronide into bile (MAR12348)
   ATP [cytosol] + H2O [cytosol] + 2-hydroxy-atorvastatin-lactone-glucuronide [cytosol] → ADP [cytosol] + H+ [cytosol] + Pi [cytosol] + 2-hydroxy-atorvastatin-lactone-glucuronide [extracellular]
   Genes: ABCC2 or ABCB1
   Evidence: PMID 17470524, 16258024

237. oxidation of atorvastatin lactone to 2-hydroxy-atorvastatin-lactone in hepatocytes (MAR12349), EC 1.14.13.-, 1.14.14.1
   H+ + NADPH + O2 + atorvastatin-lactone → H2O + NADP+ + 2-hydroxy-atorvastatin-lactone / ortho-hydroxy-atorvastatin lactone  (endoplasmic reticulum)
   Genes: CYP3A5 or CYP3A4
   Evidence: PMID 14531725, 9804052, 12036392, 15998357, 16388406, 18720283

238. demethylation of tacrolimus to 31-O-desmethyl tacrolimus in hepatocytes (MAR12357)
   H+ + SAH + Tacrolimus → SAM + 31-DMT or M-II, 31-O-desmethyl tacrolimus  (endoplasmic reticulum)
   Evidence: PMID 16501005, 12190331, 7536652, 1382896 Closed in the default model.

239. 31DMTitr (MAR13011)
   31-DMT or M-II, 31-O-desmethyl tacrolimus [endoplasmic reticulum] → 31-DMT or M-II, 31-O-desmethyl tacrolimus [cytosol] Closed in the default model.

240. efflux of 31-O-desmethyl tacrolimus into intestinal lumen by ABC transporter (MAR12358)
   ATP [cytosol] + H2O [cytosol] + 31-DMT or M-II, 31-O-desmethyl tacrolimus [cytosol] → ADP [cytosol] + H+ [cytosol] + Pi [cytosol] + 31-DMT or M-II, 31-O-desmethyl tacrolimus [extracellular]
   Evidence: PMID 12190331 Closed in the default model.

241. exit of 31-O-desmethyl tacrolimus into portal blood (MAR12359)
   31-DMT or M-II, 31-O-desmethyl tacrolimus [cytosol] → 31-DMT or M-II, 31-O-desmethyl tacrolimus [extracellular]
   Evidence: PMID 12676880, 8732283, 12676880 Closed in the default model.

242. conversion of pravastatin to 3-alpha-5-beta-dihydroxy pravastatin in entercoytes (MAR12360), EC 1.14.13.-
   H+ + 2 NADPH + 2 O2 + pravastatin → 2 H2O + 2 NADP+ + 3'-alpha,5'beta-dihydroxy-pravastatin / 3'-alpha5'beta6'beta-trihydroxy pravastatin  (endoplasmic reticulum)
   Genes: CYP3A4
   Evidence: PMID 9929499, 1680649, 9804052, 11192473 Closed in the default model.

243. 35DHPVSitr (MAR12889)
   3'-alpha,5'beta-dihydroxy-pravastatin / 3'-alpha5'beta6'beta-trihydroxy pravastatin [endoplasmic reticulum] → 3'-alpha,5'beta-dihydroxy-pravastatin / 3'-alpha5'beta6'beta-trihydroxy pravastatin [cytosol] Closed in the default model.

244. 3-alpha-5-beta-dihydroxy pravastatin exit into portal blood (MAR12361)
   3'-alpha,5'beta-dihydroxy-pravastatin / 3'-alpha5'beta6'beta-trihydroxy pravastatin [cytosol] → 3'-alpha,5'beta-dihydroxy-pravastatin / 3'-alpha5'beta6'beta-trihydroxy pravastatin [extracellular]
   Evidence: PMID 11192473 Closed in the default model.

245. uptake of 3-alpha-5-beta-dihydroxy pravastatin by hepatocytes (MAR12362)
   HCO3- [cytosol] + 3'-alpha,5'beta-dihydroxy-pravastatin / 3'-alpha5'beta6'beta-trihydroxy pravastatin [extracellular] → HCO3- [extracellular] + 3'-alpha,5'beta-dihydroxy-pravastatin / 3'-alpha5'beta6'beta-trihydroxy pravastatin [cytosol]
   Genes: SLCO1B1 or SLCO2B1
   Evidence: PMID 17177112 Closed in the default model.

246. formation of 3,5-dihydrodoil simvastatin (MAR12363), EC 1.14.13.-, 1.14.14.1
   H+ + NADPH + O2 + simvastatin lactone form → NADP+ + 3',5'-dihydrodiol-simvastatin-lactone form  (endoplasmic reticulum)
   Genes: CYP2D6 or CYP3A5 or CYP2C8 or CYP3A4
   Evidence: PMID 9321523 Closed in the default model.

247. 35DSMVitr (MAR12890)
   3',5'-dihydrodiol-simvastatin-lactone form [endoplasmic reticulum] → 3',5'-dihydrodiol-simvastatin-lactone form [cytosol] Closed in the default model.

248. efflux of 3,5-dihydrodiol-simvastatin-lactone form into bile (MAR12364)
   ATP [cytosol] + H2O [cytosol] + 3',5'-dihydrodiol-simvastatin-lactone form [cytosol] → ADP [cytosol] + H+ [cytosol] + Pi [cytosol] + 3',5'-dihydrodiol-simvastatin-lactone form [extracellular] Closed in the default model.

249. conversion of 3-hydroxy-lovastatin lactone to acid form (MAR12369), EC 3.1.1.2
   H2O + 3''-hydroxy-lovastatin lactone form → H+ + 3''-hydroxy-lovastatin acid form  (cytosol)
   Genes: PON3
   Evidence: PMID 1929403 Closed in the default model.

250. release of 3-hydroxy-lovastatin acid form into bile (MAR12370)
   ATP [cytosol] + H2O [cytosol] + 3''-hydroxy-lovastatin acid form [cytosol] → ADP [cytosol] + H+ [cytosol] + Pi [cytosol] + 3''-hydroxy-lovastatin acid form [extracellular]
   Evidence: PMID 1929403 Closed in the default model.

251. oxidation of pravastatin to 3-hydroxy pravastatin in hepatocytes (MAR12375), EC 1.14.13.-, 1.14.13.30
   H+ + NADPH + O2 + pravastatin → H2O + NADP+ + 3'-S-hydroxy-pravastatin  (endoplasmic reticulum)
   Genes: CYP3A4 or CYP4F2 or CYP4F3
   Evidence: PMID 9929499, 1680649, 9804052, 11192473 Closed in the default model.

252. 3HPVSitr (MAR12894)
   3'-S-hydroxy-pravastatin [endoplasmic reticulum] → 3'-S-hydroxy-pravastatin [cytosol] Closed in the default model.

253. efflux of 3-S-hydroxy-pravastatin into bile (MAR12376)
   ATP [cytosol] + H2O [cytosol] + 3'-S-hydroxy-pravastatin [cytosol] → ADP [cytosol] + H+ [cytosol] + Pi [cytosol] + 3'-S-hydroxy-pravastatin [extracellular]
   Genes: ABCC2 or ABCB11 or ABCG2
   Evidence: PMID 16714062, 17177112 Closed in the default model.

254. 3-hydroxy pravastatin exit into portal blood (MAR12377)
   3'-S-hydroxy-pravastatin [cytosol] ⇌ 3'-S-hydroxy-pravastatin [extracellular]
   Evidence: PMID 11192473

255. uptake of 3-hydroxy pravastatin by hepatocytes (MAR12378)
   HCO3- [cytosol] + 3'-S-hydroxy-pravastatin [extracellular] → HCO3- [extracellular] + 3'-S-hydroxy-pravastatin [cytosol]
   Genes: SLCO1B1 or SLCO2B1
   Evidence: PMID 17177112 Closed in the default model.

256. 3HPVSCOAhc (MAR12991)
   ATP + CoA + 3'-S-hydroxy-pravastatin → AMP + PPi + 3'-S-hydroxy-pravastatin-CoA  (cytosol)

257. conversion of 3-hydroxy simvastatin lactone to acid form (MAR12379), EC 3.1.1.2
   H2O + 3'-hydroxy-simvastatin-lactone form → H+ + 3'-hydroxy-simvastatin-acid form  (cytosol)
   Genes: PON3
   Evidence: PMID 1976071, 9321523 Closed in the default model.

258. efflux of 3-hydroxy-simvastatin-acid form into bile (MAR12380)
   ATP [cytosol] + H2O [cytosol] + 3'-hydroxy-simvastatin-acid form [cytosol] → ADP [cytosol] + H+ [cytosol] + Pi [cytosol] + 3'-hydroxy-simvastatin-acid form [extracellular] Closed in the default model.

259. acid catalyzed rearrangement of 6-beta-hydroxy-simvastatin to 3-hydroxy simvastatin (MAR12381), EC 1.14.13.-, 1.14.14.1
   6'-beta-hydroxy simvastatin lactone → 3'-hydroxy-simvastatin-lactone form  (endoplasmic reticulum)
   Genes: CYP2D6 or CYP3A5 or CYP2C8 or CYP3A4
   Evidence: PMID 9321523, 9804052, 1976071, 1971563, 15998357, 9217719, 16388406 Closed in the default model.

260. 3HSMVitr (MAR12899)
   3'-hydroxy-simvastatin-lactone form [endoplasmic reticulum] → 3'-hydroxy-simvastatin-lactone form [cytosol] Closed in the default model.

261. isomerization of pravastatin to 3-alpha-iso-pravastatin in hepatocytes (MAR12382)
   pravastatin → 3-alpha-iso-pravastatin  (cytosol)
   Evidence: PMID 9929499, 1680649, 11192473, 9804052 Closed in the default model.

262. oxidation of acetaminophen to 3-OH-acetaminophen in hepatocytes (MAR12387), EC 1.14.13.-
   H+ + NADPH + O2 + acetaminophen/paracetamol → H2O + NADP+ + 3-hydroxy-acetaminophen  (endoplasmic reticulum)
   Genes: CYP2E1 or CYP2A6
   Evidence: PMID 11095574 Closed in the default model.

263. excretion of 4-beta-OH-gliclazide into bile (MAR12389)
   ATP [cytosol] + H2O [cytosol] + 4-beta-OH-gliclazide [cytosol] → ADP [cytosol] + H+ [cytosol] + Pi [cytosol] + 4-beta-OH-gliclazide [extracellular]
   Evidence: PMID 1794262 Closed in the default model.

264. oxidation of gliclazide to 4-beta-OH-gliclazide in hepatocytes (MAR12390)
   H+ + NADPH + O2 + Gliclazide → H2O + NADP+ + 4-beta-OH-gliclazide  (endoplasmic reticulum)
   Evidence: PMID 18204476, 1794262, 17517049, 8825191, 3984386 Closed in the default model.

265. 4BHGLZitr (MAR12903)
   4-beta-OH-gliclazide [endoplasmic reticulum] → 4-beta-OH-gliclazide [cytosol] Closed in the default model.

266. excretion of 4-beta-OH-gliclazide into hepatic vein (MAR12391)
   4-beta-OH-gliclazide [cytosol] → 4-beta-OH-gliclazide [extracellular]
   Evidence: PMID 8825191 Closed in the default model.

267. oxidation of atorvastatin acid to 4-hydroxy-atorvastatin-acid in hepatocytes (MAR12392), EC 1.14.13.-, 1.14.14.1
   H+ + NADPH + O2 + atorvastatin-acid → H2O + NADP+ + 4-hydroxy-atorvastatin-acid / para-hydroxy-atorvastatin acid  (endoplasmic reticulum)
   Genes: CYP3A5 or CYP2C8 or CYP3A4
   Evidence: PMID 14531725, 9804052, 12036392, 15998357, 16388406, 18720283 Closed in the default model.

268. 4HATVACIDitr (MAR12904)
   4-hydroxy-atorvastatin-acid / para-hydroxy-atorvastatin acid [endoplasmic reticulum] → 4-hydroxy-atorvastatin-acid / para-hydroxy-atorvastatin acid [cytosol] Closed in the default model.

269. efflux of 4-hydroxy-atorvastatin-acid into bile (MAR12394)
   ATP [cytosol] + H2O [cytosol] + 4-hydroxy-atorvastatin-acid / para-hydroxy-atorvastatin acid [cytosol] → ADP [cytosol] + H+ [cytosol] + Pi [cytosol] + 4-hydroxy-atorvastatin-acid / para-hydroxy-atorvastatin acid [extracellular]
   Genes: ABCC2 or ABCB1
   Evidence: PMID 17470524, 16258024

270. efflux of 4-hydroxy-atorvastatin-acid into portal blood (MAR12395)
   4-hydroxy-atorvastatin-acid / para-hydroxy-atorvastatin acid [cytosol] ⇌ 4-hydroxy-atorvastatin-acid / para-hydroxy-atorvastatin acid [extracellular]
   Evidence: PMID 14531725, 9804052, 12036392, 18720283

271. uptake of 4-hydroxy-atorvastatin-acid into hepatocytes (MAR12396)
   HCO3- [cytosol] + 4-hydroxy-atorvastatin-acid / para-hydroxy-atorvastatin acid [extracellular] → HCO3- [extracellular] + 4-hydroxy-atorvastatin-acid / para-hydroxy-atorvastatin acid [cytosol]
   Genes: SLCO1B1 or SLCO2B1 Closed in the default model.

272. conversion of 4-hydroxy-atorvastatin-lactone to its acid form in hepatocytes (MAR12398)
   ATP + 4-hydroxy-atorvastatin-acid / para-hydroxy-atorvastatin acid → AMP + PPi + 4-hydroxy-atorvastatin-lactone / para-hydroxy-atorvastatin lactone  (cytosol)
   Evidence: PMID 11038166, 14531725, 11950779 Closed in the default model.

273. conversion of 4-hydroxy-atorvastatin-lactone to its acid form in hepatocytes (MAR12393), EC 3.1.1.2
   H2O + 4-hydroxy-atorvastatin-lactone / para-hydroxy-atorvastatin lactone → H+ + 4-hydroxy-atorvastatin-acid / para-hydroxy-atorvastatin acid  (cytosol)
   Genes: PON3
   Evidence: PMID 11038166, 14531725, 11950779 Closed in the default model.

274. efflux of 4-hydroxy-atorvastatin-lactone into bile (MAR12399)
   ATP [cytosol] + H2O [cytosol] + 4-hydroxy-atorvastatin-lactone / para-hydroxy-atorvastatin lactone [cytosol] → ADP [cytosol] + H+ [cytosol] + Pi [cytosol] + 4-hydroxy-atorvastatin-lactone / para-hydroxy-atorvastatin lactone [extracellular]
   Genes: ABCC2 or ABCB1
   Evidence: PMID 17470524, 16258024

275. efflux of 4-hydroxy-atorvastatin-lactone into portal blood (MAR12400)
   4-hydroxy-atorvastatin-lactone / para-hydroxy-atorvastatin lactone [cytosol] ⇌ 4-hydroxy-atorvastatin-lactone / para-hydroxy-atorvastatin lactone [extracellular]
   Evidence: PMID 14531725, 9804052, 12036392, 18720283

276. uptake of 4-hydroxy-atorvastatin-lactone into hepatocytes (MAR12401)
   HCO3- [cytosol] + 4-hydroxy-atorvastatin-lactone / para-hydroxy-atorvastatin lactone [extracellular] → HCO3- [extracellular] + 4-hydroxy-atorvastatin-lactone / para-hydroxy-atorvastatin lactone [cytosol]
   Genes: SLCO1B1 or SLCO2B1 Closed in the default model.

277. oxidation of atorvastatin lactone to 4-hydroxy-atorvastatin-lactone in hepatocytes (MAR12397), EC 1.14.13.-, 1.14.14.1
   H+ + NADPH + O2 + atorvastatin-lactone → H2O + NADP+ + 4-hydroxy-atorvastatin-lactone / para-hydroxy-atorvastatin lactone  (endoplasmic reticulum)
   Genes: CYP3A5 or CYP3A4
   Evidence: PMID 14531725, 9804052, 12036392, 15998357, 16388406, 18720283 Closed in the default model.

278. 4HATVLACitr (MAR12905)
   4-hydroxy-atorvastatin-lactone / para-hydroxy-atorvastatin lactone [endoplasmic reticulum] → 4-hydroxy-atorvastatin-lactone / para-hydroxy-atorvastatin lactone [cytosol] Closed in the default model.

279. efflux of 4-OH-midazolam-glucuronide into hepatic vein (MAR12402)
   4-OH-midazolam-glucuronide [cytosol] → 4-OH-midazolam-glucuronide [extracellular]
   Evidence: PMID 18256203, 7199324 Closed in the default model.

280. glucuronidation of 4-OH-midazolam in enterocytes (MAR12403)
   UDP-glucuronate + 4-OH-midazolam → H+ + UDP + 4-OH-midazolam-glucuronide  (endoplasmic reticulum)
   Genes: UGT2B4 or UGT2B7 or UGT1A4
   Evidence: PMID 8689807, 3196361, 8185679, 18256203, 17998299 Closed in the default model.